Pentose phosphate pathway - Burkholderia vietnamiensis LMG 10929
KEGG pathway bve00030
Organism: Burkholderia vietnamiensis LMG 10929 (Prokaryotes > Bacteria > Betaproteobacteria > Burkholderia)
The steps and any description are KEGG's general ones. This genome's genes are matched to them by orthology.
Class: Metabolism > Carbohydrate metabolism

[Pentose phosphate pathway (Pentose phosphate cycle) (module M00004, complete in this genome)]
Step 1: beta-D-Glucose 6-phosphate => D-Glucono-1,5-lactone 6-phosphate. beta-D-Glucose 6-phosphate + NADP+ <=> D-Glucono-1,5-lactone 6-phosphate + NADPH + H+ (R02736, EC 1.1.1.363, 1.1.1.49). Catalysed by glucose-6-phosphate 1-dehydrogenase: zwf (AK36_2975), zwf (AK36_3160). Alternatively: beta-D-Glucose 6-phosphate + NAD+ <=> D-Glucono-1,5-lactone 6-phosphate + NADH + H+ (R10907, EC 1.1.1.363). Catalysed by glucose-6-phosphate 1-dehydrogenase: zwf.
Step 2: D-Glucono-1,5-lactone 6-phosphate => 6-Phospho-D-gluconate. D-Glucono-1,5-lactone 6-phosphate + H2O <=> 6-Phospho-D-gluconate (R02035, EC 3.1.1.31). Catalysed by 6-phosphogluconolactonase: AK36_2976; 6-phosphogluconolactonase: AK36_1558, AK36_1713.
Step 3: 6-Phospho-D-gluconate => D-Ribulose 5-phosphate. 6-Phospho-D-gluconate + NADP+ <=> D-Ribulose 5-phosphate + CO2 + NADPH + H+ (R01528, EC 1.1.1.44). Catalysed by 6-phosphogluconate dehydrogenase: gnd (AK36_4424). Alternatively: 6-Phospho-D-gluconate + NAD+ <=> D-Ribulose 5-phosphate + CO2 + NADH + H+ (R10221, EC 1.1.1.343). Catalysed by 6-phosphogluconate dehydrogenase: gnd.
Step 4: D-Ribulose 5-phosphate <=> D-Xylulose 5-phosphate (R01529, EC 5.1.3.1). Catalysed by ribulose-phosphate 3-epimerase: rpe (AK36_300).
Step 5: From the product of step 3: D-Ribulose 5-phosphate <=> D-Ribose 5-phosphate. D-Ribose 5-phosphate <=> D-Ribulose 5-phosphate (R01056, EC 5.3.1.6). Catalysed by ribose 5-phosphate isomerase A: rpiA (AK36_2334).
Step 6: D-Ribose 5-phosphate + D-Xylulose 5-phosphate <=> Sedoheptulose 7-phosphate + D-Glyceraldehyde 3-phosphate. Sedoheptulose 7-phosphate + D-Glyceraldehyde 3-phosphate <=> D-Ribose 5-phosphate + D-Xylulose 5-phosphate (R01641, EC 2.2.1.1). Catalysed by transketolase: tkt (AK36_195).
Step 7: Sedoheptulose 7-phosphate + D-Glyceraldehyde 3-phosphate <=> D-Erythrose 4-phosphate + D-Fructose 6-phosphate (R08575, EC 2.2.1.2). Catalysed by transaldolase: tal (AK36_1545).
Step 8: D-Erythrose 4-phosphate + D-Xylulose 5-phosphate <=> D-Fructose 6-phosphate + D-Glyceraldehyde 3-phosphate. D-Fructose 6-phosphate + D-Glyceraldehyde 3-phosphate <=> D-Erythrose 4-phosphate + D-Xylulose 5-phosphate (R01067, EC 2.2.1.1). Catalysed by transketolase: tkt.
Step 9: D-Fructose 6-phosphate <=> alpha-D-Glucose 6-phosphate. alpha-D-Glucose 6-phosphate <=> D-Fructose 6-phosphate (R13199, EC 5.3.1.9). Catalysed by glucose-6-phosphate isomerase: AK36_1968.
Step 10: alpha-D-Glucose 6-phosphate <=> beta-D-Glucose 6-phosphate (R02739, EC 5.3.1.9). Catalysed by glucose-6-phosphate isomerase: AK36_1968.

[Entner-Doudoroff pathway, glucose-6P => glyceraldehyde-3P + pyruvate (module M00008, complete in this genome)]
Step 1: beta-D-Glucose 6-phosphate => D-Glucono-1,5-lactone 6-phosphate. Reaction R02736 (zwf), as in step 1 of module M00004.
Step 2: D-Glucono-1,5-lactone 6-phosphate => 6-Phospho-D-gluconate. Reaction R02035 (AK36_2976, AK36_1558, AK36_1713), as in step 2 of module M00004.
Step 3: 6-Phospho-D-gluconate => 2-Dehydro-3-deoxy-6-phospho-D-gluconate. 6-Phospho-D-gluconate <=> 2-Dehydro-3-deoxy-6-phospho-D-gluconate + H2O (R02036, EC 4.2.1.12). Catalysed by phosphogluconate dehydratase: edd (AK36_178).
Step 4: 2-Dehydro-3-deoxy-6-phospho-D-gluconate <=> D-Glyceraldehyde 3-phosphate + Pyruvate (R05605, EC 4.1.2.14). Catalysed by 2-dehydro-3-deoxyphosphogluconate aldolase / (4S)-4-hydroxy-2-oxoglutarate aldolase: eda (AK36_177).

[Formaldehyde assimilation, ribulose monophosphate pathway (module M00345, partly present)]
Step 1: D-Ribulose 5-phosphate + Formaldehyde <=> D-arabino-Hex-3-ulose 6-phosphate. Reaction R05338. No gene is listed for this step.
Step 2: D-arabino-Hex-3-ulose 6-phosphate <=> D-Fructose 6-phosphate. Reaction R05339. No gene is listed for this step.
Step 3: D-Fructose 6-phosphate => D-Fructose 1,6-bisphosphate. ATP + D-Fructose 6-phosphate <=> ADP + D-Fructose 1,6-bisphosphate (R00756, EC 2.7.1.11). Catalysed by 6-phosphofructokinase 2: AK36_5736.
Step 4: D-Fructose 1,6-bisphosphate <=> D-Glyceraldehyde 3-phosphate. D-Fructose 1,6-bisphosphate <=> Glycerone phosphate + D-Glyceraldehyde 3-phosphate (R01068, EC 4.1.2.13). Catalysed by fructose-bisphosphate aldolase, class II: fba (AK36_1282).

[Further reactions]
  D-Ribose 5-phosphate <=> 5-Phospho-alpha-D-ribose 1-diphosphate. ATP + D-Ribose 5-phosphate <=> AMP + 5-Phospho-alpha-D-ribose 1-diphosphate (R01049, EC 2.7.6.1). Catalysed by ribose-phosphate pyrophosphokinase: prs (AK36_1096).
  2-Dehydro-3-deoxy-D-gluconate => 2-Dehydro-3-deoxy-6-phospho-D-gluconate. ATP + 2-Dehydro-3-deoxy-D-gluconate <=> ADP + 2-Dehydro-3-deoxy-6-phospho-D-gluconate (R01541, EC 2.7.1.45). Catalysed by 2-dehydro-3-deoxygluconokinase: AK36_2132, AK36_2194.
  D-Glyceraldehyde 3-phosphate => 3-Phospho-D-glycerate. D-Glyceraldehyde 3-phosphate + NADP+ + H2O <=> 3-Phospho-D-glycerate + NADPH + H+ (R01058, EC 1.2.1.9). Catalysed by glyceraldehyde-3-phosphate dehydrogenase (NADP+): AK36_4712.
  D-Fructose 1,6-bisphosphate => D-Fructose 6-phosphate. D-Fructose 1,6-bisphosphate + H2O <=> D-Fructose 6-phosphate + Orthophosphate (R00762, EC 3.1.3.11). Catalysed by fructose-1,6-bisphosphatase I: AK36_2923.
  alpha-D-Glucose 6-phosphate <=> beta-D-Fructose 6-phosphate (R02740, EC 5.3.1.9). Catalysed by glucose-6-phosphate isomerase: AK36_1968.
  D-Gluconic acid => 6-Phospho-D-gluconate. ATP + D-Gluconic acid <=> ADP + 6-Phospho-D-gluconate (R01737, EC 2.7.1.12). Catalysed by gluconokinase: AK36_175.
  D-Gluconic acid <=> 2-Keto-D-gluconic acid. D-Gluconic acid + NADP+ <=> 2-Keto-D-gluconic acid + NADPH + H+ (R01739, EC 1.1.1.215). Catalysed by glyoxylate/hydroxypyruvate/2-ketogluconate reductase: ghrB (AK36_2196), AK36_2832.
  D-Gluconic acid => 2-Keto-D-gluconic acid. D-Gluconic acid + FAD <=> 2-Keto-D-gluconic acid + FADH2 (R01741, EC 1.1.99.3). Catalysed by gluconate 2-dehydrogenase alpha chain: AK36_4125; gluconate 2-dehydrogenase gamma chain: AK36_4126; gluconate 2-dehydrogenase (acceptor) , cytochrome c subunit: AK36_3961, AK36_4124.
  D-Glucose => D-Glucono-1,5-lactone. D-Glucose + Quinone <=> D-Glucono-1,5-lactone + Hydroquinone (R00305, EC 1.1.5.9). Catalysed by glucose dehydrogenase: AK36_3808.
  D-Ribose <=> D-Ribose 5-phosphate. ATP + D-Ribose <=> ADP + D-Ribose 5-phosphate (R01051, EC 2.7.1.15). Catalysed by ribokinase: rbsK (AK36_2283).
  alpha-D-Ribose 1-phosphate <=> D-Ribose 5-phosphate (R01057, EC 5.4.2.2). Catalysed by phosphomannomutase / phosphoglucomutase: AK36_3034, AK36_5948.
  Deoxyribose <=> 2-Deoxy-D-ribose 5-phosphate. 2-Deoxy-D-ribose 5-phosphate + ADP <=> Deoxyribose + ATP (R02750, EC 2.7.1.15). Catalysed by ribokinase: rbsK.

[Modules complete in this genome]
  Pentose phosphate pathway (Pentose phosphate cycle) (M00004)
  PRPP biosynthesis, ribose-5P => PRPP (M00005)
  Pentose phosphate pathway, oxidative phase, glucose-6P => ribulose-5P (M00006)
  Pentose phosphate pathway, non-oxidative phase, fructose-6P => ribose-5P (M00007)
  Entner-Doudoroff pathway, glucose-6P => glyceraldehyde-3P + pyruvate (M00008)
